Pathway: alpha-Linolenic acid metabolism - Aquimarina sp. AD10
KEGG pathway aqd00592
Organism: Aquimarina sp. AD10 (Prokaryotes > Bacteria > Bacteroidota > Aquimarina)
Derived from the reference map by orthology, which does not show that the pathway is active here.
Only part of this genome's gene assignments is listed here.
Class: Metabolism > Lipid metabolism

[Reactions]
  OPC8-CoA => trans-2-Enoyl-OPC8-CoA. OPC8-CoA + FAD <=> trans-2-Enoyl-OPC8-CoA + FADH2 (R07888, EC 1.3.3.6). Catalysed by acyl-CoA oxidase: D1816_01010.
  OPC6-CoA => trans-2-Enoyl-OPC6-CoA. OPC6-CoA + FAD <=> trans-2-Enoyl-OPC6-CoA + FADH2 (R07892, EC 1.3.3.6). Catalysed by acyl-CoA oxidase: D1816_01010.
  OPC4-CoA => trans-2-Enoyl-OPC4-CoA. OPC4-CoA + FAD <=> trans-2-Enoyl-OPC4-CoA + FADH2 (R07896, EC 1.3.3.6). Catalysed by acyl-CoA oxidase: D1816_01010.
